A KEGG organism pathway
Organism: Bdellovibrio sp. NC01 (Prokaryotes > Bacteria > Bdellovibrionota > Bdellovibrio)
Derived from the reference map by orthology, which does not show that the pathway is active here.

Reactions
L-Glutamate => gamma-L-Glutamyl-L-cysteine. ATP + L-Glutamate + L-Cysteine <=> ADP + Orthophosphate + gamma-L-Glutamyl-L-cysteine (R00894, EC 6.3.2.2). Catalysed by glutamate---cysteine ligase: gshA (DOE51_18355).
Glutathione => Glutathione disulfide. Hydrogen peroxide + 2 Glutathione <=> Glutathione disulfide + 2 H2O (R00274, EC 1.11.1.9). Catalysed by glutathione peroxidase: DOE51_02645, DOE51_08975, DOE51_09195.
Cys-Gly => Glycine + L-Cysteine. Cys-Gly + H2O <=> L-Cysteine + Glycine (R00899, EC 3.4.11.1, 3.4.11.2). Catalysed by leucyl aminopeptidase: DOE51_12690, DOE51_18320; aminopeptidase N: pepN (DOE51_12545).
RX + Glutathione => R-S-Glutathione. RX + Glutathione <=> Halide + R-S-Glutathione (R03522, EC 2.5.1.18). Catalysed by glutathione S-transferase: DOE51_05245, DOE51_11580, DOE51_13190, DOE51_13775.
R-S-Cysteinylglycine => S-Substituted L-cysteine + Glycine. R-S-Cysteinylglycine + H2O <=> S-Substituted L-cysteine + Glycine (R04951, EC 3.4.11.1, 3.4.11.2). Catalysed by leucyl aminopeptidase: DOE51_12690, DOE51_18320; aminopeptidase N: pepN.
NADP+ => NADPH. Isocitrate + NADP+ <=> 2-Oxoglutarate + CO2 + NADPH + H+ (R00267, EC 1.1.1.42). Catalysed by isocitrate dehydrogenase: DOE51_18175.
Putrescine => Spermidine. S-Adenosylmethioninamine + Putrescine <=> 5'-Methylthioadenosine + Spermidine (R01920, EC 2.5.1.16). Catalysed by spermidine synthase: DOE51_17580.
Cadaverine => Aminopropylcadaverine. S-Adenosylmethioninamine + Cadaverine <=> 5'-Methylthioadenosine + Aminopropylcadaverine (R08359, EC 2.5.1.16). Catalysed by spermidine synthase: DOE51_17580.

This pathway is Glutathione metabolism - Bdellovibrio sp. NC01.
KEGG pathway bdc00480
Class: Metabolism > Metabolism of other amino acids
